Nitrogen metabolism in Clostridium botulinum (strain H04402 065 / Type A5)
Subsystem of Path2Models BMID000000142836, a genome-scale metabolic model of Clostridium botulinum (strain H04402 065 / Type A5). It holds 10 reactions and 11 genes.
The model assigns no subsystems; reactions are grouped by the KEGG pathway of their KEGG reaction, so a group may be only a fragment of its pathway. Arrows are two-way because the pipeline did not curate directions.

1. L-Glutamate:ammonia ligase (ADP-forming), EC 6.3.1.2
   H(+) + L-glutamine zwitterion + ADP + phosphate ⇌ NH4(+) + ATP + L-glutamate  (intracellular)
   Genes: H04402_03665 or H04402_02888

2. L-Glutamate:NADP+ oxidoreductase (transaminating), EC 1.4.1.13
   H(+) + 2-oxoglutarate + L-glutamine zwitterion + NADPH ⇌ NADP(+) + 2 L-glutamate  (intracellular)
   Genes: H04402_01717 or H04402_03387 or H04402_01087 or H04402_01798 or H04402_01806 or H04402_02424

3. L-glutamate:NAD+ oxidoreductase (transaminating), EC 1.4.1.14
   H(+) + NADH(2-) + 2-oxoglutarate + L-glutamine zwitterion ⇌ NAD(+) + 2 L-glutamate  (intracellular)
   Genes: H04402_01717 or H04402_03387 or H04402_01087 or H04402_01798 or H04402_01806 or H04402_02424

4. L-glutamate:NAD+ oxidoreductase (deaminating), EC 1.4.1.2, 1.4.1.3, 1.4.1.4
   H2O + NAD(+) + L-glutamate ⇌ H(+) + NADH(2-) + NH4(+) + 2-oxoglutarate  (intracellular)
   Genes: H04402_01806 or H04402_01087 or H04402_01717 or H04402_01798 or H04402_02424 or H04402_03387

5. L-Glutamate:NADP+ oxidoreductase (deaminating), EC 1.4.1.13, 1.4.1.2, 1.4.1.3, 1.4.1.4
   H2O + NADP(+) + L-glutamate ⇌ H(+) + NH4(+) + 2-oxoglutarate + NADPH  (intracellular)
   Genes: H04402_01087 or H04402_01717 or H04402_01798 or H04402_01806 or H04402_02424 or H04402_03387

6. reduced ferredoxin:dinitrogen oxidoreductase (ATP-hydrolysing), EC 1.18.6.1
   8 H(+) + 8 reduced ferredoxin + 16 H2O + 16 ATP + dinitrogen ⇌ 2 NH4(+) + 8 oxidized ferredoxin + 16 ADP + 16 phosphate + H2  (intracellular)
   Genes: H04402_00764

7. Reduced flavodoxin:dinitrogen oxidoreductase (ATP-hydrolysing), EC 1.19.6.1
   H2O + ATP + 6 a reduced flavodoxin + dinitrogen ⇌ 2 NH4(+) + 6 an oxidized flavodoxin + ADP + phosphate  (intracellular)
   Genes: H04402_00764

8. Carbon-dioxide:ammonia ligase (ADP-forming,carbamate-phosphorylating), EC 6.3.4.16
   3 H(+) + carbamoyl phosphate(2-) + 2 ADP + phosphate ⇌ CO(2) + NH4(+) + H2O + 2 ATP  (intracellular)
   Genes: H04402_02684

9. carbonate hydro-lyase (carbon-dioxide-forming), EC 1.6.5.4, 4.2.1.1
   H(+) + bicarbonate ⇌ CO(2) + H2O  (intracellular)
   Genes: H04402_01552

10. ATP:carbamate phosphotransferase, EC 2.7.2.2, 6.3.4.16
   ATP + carbamate ⇌ carbamoyl phosphate(2-) + ADP  (intracellular)
   Genes: H04402_02684